iCHO3K_cho_prod_generic_unblocked (LewisLabUCSD/iCHO3K): Keratan sulfate degradation
Organism: an organism or community that the file does not name
76 reactions and 13 genes.
The model file names no subsystems; reactions are grouped by the subsystem or pathway that their identifiers have in BiGG, VMH, KEGG or MetaCyc, so a group may be only a fragment of its pathway.

reaction | equation | compartment | EC | gene rule | PMID
alpha-fucosidase, extracellular | h2o + keratan sulfate i -> l-fucose + keratan sulfate i, degradation product 1 | extracellular space | - | 100756134 | -
alpha-fucosidase, lysosomal | h2o + keratan sulfate i -> l-fucose + keratan sulfate i, degradation product 1 | lysosome | - | 100752441 | -
glycosylasparaginase, lysosomal | h2o + keratan sulfate i, degradation product 1 -> protein-linked asparagine residue (n-glycosylation site) + keratan sulfate i, degradation product 2 | lysosome | - | 100754017 | -
endo-beta-N-acetylglucosaminidase, lysosomal | h2o + keratan sulfate i, degradation product 2 -> n-acetyl-d-glucosamine + keratan sulfate i, degradation product 3 | lysosome | - | - | -
sialidase, lysosomal | h2o + keratan sulfate i, degradation product 3 -> n-acetylneuraminate + keratan sulfate i, degradation product 4 | lysosome | - | 100772055 and 100767446 and 100753973 and 100689373 | -
galactose-6-sulfate sulfatase, lysosomal | h2o + keratan sulfate i, degradation product 4 -> proton + keratan sulfate i, degradation product 5 + sulfate | lysosome | - | 100772055 and 100767446 and 100753973 and 100689373 | -
beta-galactosidase, lysosomal | 2 h2o + keratan sulfate i, degradation product 5 -> 2 d-galactose + keratan sulfate i, degradation product 6 | lysosome | - | (100772055 and 100767446 and 100753973 and 100689373) or (100772055 and 100767446) | -
Beta-N-Acetylhexosaminidase A, Lysosomal | 3 h2o + keratan sulfate i, degradation product 6 -> 2 n-acetyl-d-glucosamine + proton + keratan sulfate i, degradation product 8 + sulfate | lysosome | - | 100750552 or (100750552 and 100756663 and 100756951 and 100766960) | -
beta-galactosidase, lysosomal | h2o + keratan sulfate i, degradation product 8 -> d-galactose + keratan sulfate i, degradation product 9 | lysosome | - | (100772055 and 100767446 and 100753973 and 100689373) or (100772055 and 100767446) | -
Beta-N-Acetylhexosaminidase A, Lysosomal | 2 h2o + keratan sulfate i, degradation product 9 -> n-acetyl-d-glucosamine + proton + keratan sulfate i, degradation product 11 + sulfate | lysosome | - | 100750552 or (100750552 and 100756663 and 100756951 and 100766960) | -
beta-galactosidase, lysosomal | h2o + keratan sulfate i, degradation product 11 -> d-galactose + keratan sulfate i, degradation product 12 | lysosome | - | (100772055 and 100767446 and 100753973 and 100689373) or (100772055 and 100767446) | -
Beta-N-Acetylhexosaminidase A, Lysosomal | 2 h2o + keratan sulfate i, degradation product 12 -> n-acetyl-d-glucosamine + proton + keratan sulfate i, degradation product 14 + sulfate | lysosome | - | 100750552 or (100750552 and 100756663 and 100756951 and 100766960) | -
beta-galactosidase, lysosomal | h2o + keratan sulfate i, degradation product 14 -> d-galactose + keratan sulfate i, degradation product 15 | lysosome | - | (100772055 and 100767446 and 100753973 and 100689373) or (100772055 and 100767446) | -
Beta-N-Acetylhexosaminidase A, Lysosomal | 2 h2o + keratan sulfate i, degradation product 15 -> n-acetyl-d-glucosamine + proton + keratan sulfate i, degradation product 17 + sulfate | lysosome | - | 100750552 or (100750552 and 100756663 and 100756951 and 100766960) | -
beta-galactosidase, lysosomal | h2o + keratan sulfate i, degradation product 17 -> d-galactose + keratan sulfate i, degradation product 18 | lysosome | - | (100772055 and 100767446 and 100753973 and 100689373) or (100772055 and 100767446) | -
Beta-N-Acetylhexosaminidase A, Lysosomal | 2 h2o + keratan sulfate i, degradation product 18 -> n-acetyl-d-glucosamine + proton + keratan sulfate i, degradation product 20 + sulfate | lysosome | - | 100750552 or (100750552 and 100756663 and 100756951 and 100766960) | -
beta-galactosidase, lysosomal | h2o + keratan sulfate i, degradation product 20 -> d-galactose + keratan sulfate i, degradation product 21 | lysosome | - | (100772055 and 100767446 and 100753973 and 100689373) or (100772055 and 100767446) | -
Beta-N-Acetylhexosaminidase A, Lysosomal | 2 h2o + keratan sulfate i, degradation product 21 -> n-acetyl-d-glucosamine + proton + keratan sulfate i, degradation product 23 + sulfate | lysosome | - | 100750552 or (100750552 and 100756663 and 100756951 and 100766960) | -
beta-galactosidase, lysosomal | h2o + keratan sulfate i, degradation product 23 -> d-galactose + keratan sulfate i, degradation product 24 | lysosome | - | (100772055 and 100767446 and 100753973 and 100689373) or (100772055 and 100767446) | -
Beta-N-Acetylhexosaminidase A, Lysosomal | 2 h2o + keratan sulfate i, degradation product 24 -> n-acetyl-d-glucosamine + proton + keratan sulfate i, degradation product 26 + sulfate | lysosome | - | 100750552 or (100750552 and 100756663 and 100756951 and 100766960) | -
beta-galactosidase, lysosomal | h2o + keratan sulfate i, degradation product 26 -> d-galactose + keratan sulfate i, degradation product 27 | lysosome | - | (100772055 and 100767446 and 100753973 and 100689373) or (100772055 and 100767446) | -
Beta-N-Acetylhexosaminidase A, Lysosomal | 2 h2o + keratan sulfate i, degradation product 27 -> n-acetyl-d-glucosamine + proton + keratan sulfate i, degradation product 29 + sulfate | lysosome | - | 100750552 or (100750552 and 100756663 and 100756951 and 100766960) | -
beta-galactosidase, lysosomal | h2o + keratan sulfate i, degradation product 29 -> d-galactose + keratan sulfate i, degradation product 30 | lysosome | - | (100772055 and 100767446 and 100753973 and 100689373) or (100772055 and 100767446) | -
Beta-N-Acetylhexosaminidase A, Lysosomal | 2 h2o + keratan sulfate i, degradation product 30 -> n-acetyl-d-glucosamine + proton + keratan sulfate i, degradation product 32 + sulfate | lysosome | - | 100750552 or (100750552 and 100756663 and 100756951 and 100766960) | -
beta-galactosidase, lysosomal | h2o + keratan sulfate i, degradation product 32 -> d-galactose + keratan sulfate i, degradation product 33 | lysosome | - | (100772055 and 100767446 and 100753973 and 100689373) or (100772055 and 100767446) | -
Beta-N-Acetylhexosaminidase A, Lysosomal | 2 h2o + keratan sulfate i, degradation product 33 -> n-acetyl-d-glucosamine + proton + keratan sulfate i, degradation product 35 + sulfate | lysosome | - | 100750552 or (100750552 and 100756663 and 100756951 and 100766960) | -
beta-galactosidase, lysosomal | h2o + keratan sulfate i, degradation product 35 -> d-galactose + keratan sulfate i, degradation product 36 | lysosome | - | (100772055 and 100767446 and 100753973 and 100689373) or (100772055 and 100767446) | -
Beta-N-Acetylhexosaminidase A, Lysosomal | 2 h2o + keratan sulfate i, degradation product 36 -> n-acetyl-d-glucosamine + proton + keratan sulfate i, degradation product 38 + sulfate | lysosome | - | 100750552 or (100750552 and 100756663 and 100756951 and 100766960) | -
beta-galactosidase, lysosomal | h2o + keratan sulfate i, degradation product 38 -> d-galactose + keratan sulfate i, degradation product 39 | lysosome | - | (100772055 and 100767446 and 100753973 and 100689373) or (100772055 and 100767446) | -
beta-N-acetylhexosaminidase, lysosomal | h2o + keratan sulfate i, degradation product 39 -> n-acetyl-d-glucosamine + keratan sulfate i, degradation product 40 | lysosome | - | (100750552 and (100756663 or 100756951 or 100766960)) or 100750552 or 100756663 or 100756951 or 100766960 | -
beta-galactosidase, lysosomal | h2o + keratan sulfate i, degradation product 40 -> d-galactose + keratan sulfate i, degradation product 41 | lysosome | - | (100772055 and 100767446 and 100753973 and 100689373) or (100772055 and 100767446) | -
beta-N-acetylhexosaminidase, lysosomal | h2o + keratan sulfate i, degradation product 41 -> n-acetyl-d-glucosamine + (alpha-d-mannosyl)2-beta-d-mannosyl-n-acetylglucosamine | lysosome | - | (100750552 and (100756663 or 100756951 or 100766960)) or 100750552 or 100756663 or 100756951 or 100766960 | -
galactose-6-sulfate sulfatase, lysosomal | h2o + keratan sulfate ii (core 2-linked), degradation product 1 <-> proton + keratan sulfate ii (core 2-linked), degradation product 2 + sulfate | lysosome | - | 100772055 and 100767446 and 100753973 and 100689373 | -
beta-galactosidase, lysosomal | 2 h2o + keratan sulfate ii (core 2-linked), degradation product 2 -> 2 d-galactose + keratan sulfate ii (core 2-linked), degradation product 3 | lysosome | - | (100772055 and 100767446 and 100753973 and 100689373) or (100772055 and 100767446) | -
Beta-N-Acetylhexosaminidase A, Lysosomal | 2 h2o + keratan sulfate ii (core 2-linked), degradation product 3 -> n-acetyl-d-glucosamine + proton + keratan sulfate ii (core 2-linked), degradation product 5 + sulfate | lysosome | - | 100750552 or (100750552 and 100756663 and 100756951 and 100766960) | -
beta-galactosidase, lysosomal | h2o + keratan sulfate ii (core 2-linked), degradation product 5 -> d-galactose + keratan sulfate ii (core 2-linked), degradation product 6 | lysosome | - | (100772055 and 100767446 and 100753973 and 100689373) or (100772055 and 100767446) | -
Beta-N-Acetylhexosaminidase A, Lysosomal | 2 h2o + keratan sulfate ii (core 2-linked), degradation product 6 -> n-acetyl-d-glucosamine + proton + keratan sulfate ii (core 2-linked), degradation product 8 + sulfate | lysosome | - | 100750552 or (100750552 and 100756663 and 100756951 and 100766960) | -
beta-galactosidase, lysosomal | h2o + keratan sulfate ii (core 2-linked), degradation product 8 -> d-galactose + keratan sulfate ii (core 2-linked), degradation product 9 | lysosome | - | (100772055 and 100767446 and 100753973 and 100689373) or (100772055 and 100767446) | -
beta-N-acetylhexosaminidase, lysosomal | h2o + keratan sulfate ii (core 2-linked), degradation product 9 -> n-acetyl-d-glucosamine + f1alpha | lysosome | - | (100750552 and (100756663 or 100756951 or 100766960)) or 100750552 or 100756663 or 100756951 or 100766960 | -
beta-galactosidase, lysosomal | f1alpha + h2o -> core6 g + d-galactose | lysosome | - | (100772055 and 100767446 and 100753973 and 100689373) or (100772055 and 100767446) | -
N-acetylglucosaminidase, lysosomal | core6 g + h2o -> tn antigen g + n-acetyl-d-glucosamine | lysosome | - | - | -
Alpha-N-Acetylgalactosaminidase | tn antigen g + proton + udp c9h11n2o12p2 -> protein-linked serine residue (glycosaminoglycan attachment site) + udp-n-acetyl-d-galactosamine | lysosome | - | 100751670 | -
N-acetylgalactosaminidase, alpha- | tn antigen g + proton + udp c9h11n2o12p2 -> protein-linked serine or threonine residue (o-glycosylation site) + udp-n-acetyl-d-galactosamine | lysosome | - | 100751670 | -
N-acetylglucosamine-6-sulfatase, lysosomal | h2o + keratan sulfate ii (core 2-linked), degradation product 3 <-> proton + keratan sulfate ii (core 2-linked), degradation product 4 + sulfate | lysosome | - | 100770659 | -
beta-N-acetylhexosaminidase, lysosomal | h2o + keratan sulfate ii (core 2-linked), degradation product 4 -> n-acetyl-d-glucosamine + keratan sulfate ii (core 2-linked), degradation product 5 | lysosome | - | (100750552 and (100756663 or 100756951 or 100766960)) or 100750552 or 100756663 or 100756951 or 100766960 | -
N-acetylglucosamine-6-sulfatase, lysosomal | h2o + keratan sulfate ii (core 2-linked), degradation product 6 <-> proton + keratan sulfate ii (core 2-linked), degradation product 7 + sulfate | lysosome | - | 100770659 | -
beta-N-acetylhexosaminidase, lysosomal | h2o + keratan sulfate ii (core 2-linked), degradation product 7 -> n-acetyl-d-glucosamine + keratan sulfate ii (core 2-linked), degradation product 8 | lysosome | - | (100750552 and (100756663 or 100756951 or 100766960)) or 100750552 or 100756663 or 100756951 or 100766960 | -
galactose-6-sulfate sulfatase, lysosomal | h2o + keratan sulfate ii (core 4-linked), degradation product 1 <-> proton + keratan sulfate ii (core 4-linked), degradation product 2 + sulfate | lysosome | - | 100772055 and 100767446 and 100753973 and 100689373 | -
beta-galactosidase, lysosomal | 2 h2o + keratan sulfate ii (core 4-linked), degradation product 2 -> 2 d-galactose + keratan sulfate ii (core 4-linked), degradation product 3 | lysosome | - | (100772055 and 100767446 and 100753973 and 100689373) or (100772055 and 100767446) | -
Beta-N-Acetylhexosaminidase A, Lysosomal | 3 h2o + keratan sulfate ii (core 4-linked), degradation product 3 -> 2 n-acetyl-d-glucosamine + proton + keratan sulfate ii (core 2-linked), degradation product 5 + sulfate | lysosome | - | 100750552 or (100750552 and 100756663 and 100756951 and 100766960) | -
N-acetylglucosamine-6-sulfatase, lysosomal | h2o + keratan sulfate ii (core 4-linked), degradation product 3 <-> proton + keratan sulfate ii (core 4-linked), degradation product 4 + sulfate | lysosome | - | 100770659 | -
beta-N-acetylhexosaminidase, lysosomal | 2 h2o + keratan sulfate ii (core 4-linked), degradation product 4 -> 2 n-acetyl-d-glucosamine + keratan sulfate ii (core 2-linked), degradation product 5 | lysosome | - | (100750552 and (100756663 or 100756951 or 100766960)) or 100750552 or 100756663 or 100756951 or 100766960 | -
N-acetylglucosamine-6-sulfatase, lysosomal | h2o + keratan sulfate i, degradation product 36 -> proton + keratan sulfate i, degradation product 37 + sulfate | lysosome | - | 100770659 | -
beta-N-acetylhexosaminidase, lysosomal | h2o + keratan sulfate i, degradation product 37 -> n-acetyl-d-glucosamine + keratan sulfate i, degradation product 38 | lysosome | - | (100750552 and (100756663 or 100756951 or 100766960)) or 100750552 or 100756663 or 100756951 or 100766960 | -
N-acetylglucosamine-6-sulfatase, lysosomal | h2o + keratan sulfate i, degradation product 33 -> proton + keratan sulfate i, degradation product 34 + sulfate | lysosome | - | 100770659 | -
beta-N-acetylhexosaminidase, lysosomal | h2o + keratan sulfate i, degradation product 34 -> n-acetyl-d-glucosamine + keratan sulfate i, degradation product 35 | lysosome | - | (100750552 and (100756663 or 100756951 or 100766960)) or 100750552 or 100756663 or 100756951 or 100766960 | -
N-acetylglucosamine-6-sulfatase, lysosomal | h2o + keratan sulfate i, degradation product 30 -> proton + keratan sulfate i, degradation product 31 + sulfate | lysosome | - | 100770659 | -
beta-N-acetylhexosaminidase, lysosomal | h2o + keratan sulfate i, degradation product 31 -> n-acetyl-d-glucosamine + keratan sulfate i, degradation product 32 | lysosome | - | (100750552 and (100756663 or 100756951 or 100766960)) or 100750552 or 100756663 or 100756951 or 100766960 | -
N-acetylglucosamine-6-sulfatase, lysosomal | h2o + keratan sulfate i, degradation product 27 -> proton + keratan sulfate i, degradation product 28 + sulfate | lysosome | - | 100770659 | -
beta-N-acetylhexosaminidase, lysosomal | h2o + keratan sulfate i, degradation product 28 -> n-acetyl-d-glucosamine + keratan sulfate i, degradation product 29 | lysosome | - | (100750552 and (100756663 or 100756951 or 100766960)) or 100750552 or 100756663 or 100756951 or 100766960 | -
N-acetylglucosamine-6-sulfatase, lysosomal | h2o + keratan sulfate i, degradation product 24 -> proton + keratan sulfate i, degradation product 25 + sulfate | lysosome | - | 100770659 | -
beta-N-acetylhexosaminidase, lysosomal | h2o + keratan sulfate i, degradation product 25 -> n-acetyl-d-glucosamine + keratan sulfate i, degradation product 26 | lysosome | - | (100750552 and (100756663 or 100756951 or 100766960)) or 100750552 or 100756663 or 100756951 or 100766960 | -
N-acetylglucosamine-6-sulfatase, lysosomal | h2o + keratan sulfate i, degradation product 21 -> proton + keratan sulfate i, degradation product 22 + sulfate | lysosome | - | 100770659 | -
beta-N-acetylhexosaminidase, lysosomal | h2o + keratan sulfate i, degradation product 22 -> n-acetyl-d-glucosamine + keratan sulfate i, degradation product 23 | lysosome | - | (100750552 and (100756663 or 100756951 or 100766960)) or 100750552 or 100756663 or 100756951 or 100766960 | -
N-acetylglucosamine-6-sulfatase, lysosomal | h2o + keratan sulfate i, degradation product 18 -> proton + keratan sulfate i, degradation product 19 + sulfate | lysosome | - | 100770659 | -
beta-N-acetylhexosaminidase, lysosomal | h2o + keratan sulfate i, degradation product 19 -> n-acetyl-d-glucosamine + keratan sulfate i, degradation product 20 | lysosome | - | (100750552 and (100756663 or 100756951 or 100766960)) or 100750552 or 100756663 or 100756951 or 100766960 | -
N-acetylglucosamine-6-sulfatase, lysosomal | h2o + keratan sulfate i, degradation product 15 -> proton + keratan sulfate i, degradation product 16 + sulfate | lysosome | - | 100770659 | -
beta-N-acetylhexosaminidase, lysosomal | h2o + keratan sulfate i, degradation product 16 -> n-acetyl-d-glucosamine + keratan sulfate i, degradation product 17 | lysosome | - | (100750552 and (100756663 or 100756951 or 100766960)) or 100750552 or 100756663 or 100756951 or 100766960 | -
N-acetylglucosamine-6-sulfatase, lysosomal | h2o + keratan sulfate i, degradation product 12 -> proton + keratan sulfate i, degradation product 13 + sulfate | lysosome | - | 100770659 | -
beta-N-acetylhexosaminidase, lysosomal | h2o + keratan sulfate i, degradation product 13 -> n-acetyl-d-glucosamine + keratan sulfate i, degradation product 14 | lysosome | - | (100750552 and (100756663 or 100756951 or 100766960)) or 100750552 or 100756663 or 100756951 or 100766960 | -
N-acetylglucosamine-6-sulfatase, lysosomal | h2o + keratan sulfate i, degradation product 9 -> proton + keratan sulfate i, degradation product 10 + sulfate | lysosome | - | 100770659 | -
beta-N-acetylhexosaminidase, lysosomal | h2o + keratan sulfate i, degradation product 10 -> n-acetyl-d-glucosamine + keratan sulfate i, degradation product 11 | lysosome | - | (100750552 and (100756663 or 100756951 or 100766960)) or 100750552 or 100756663 or 100756951 or 100766960 | -
N-acetylglucosamine-6-sulfatase, lysosomal | h2o + keratan sulfate i, degradation product 6 -> proton + keratan sulfate i, degradation product 7 + sulfate | lysosome | - | 100770659 | -
beta-N-acetylhexosaminidase, lysosomal | 2 h2o + keratan sulfate i, degradation product 7 -> 2 n-acetyl-d-glucosamine + keratan sulfate i, degradation product 8 | lysosome | - | (100750552 and (100756663 or 100756951 or 100766960)) or 100750552 or 100756663 or 100756951 or 100766960 | -
sialidase, lysosomal | h2o + keratan sulfate ii (core 2-linked) -> n-acetylneuraminate + keratan sulfate ii (core 2-linked), degradation product 1 | lysosome | - | 100772055 and 100767446 and 100753973 and 100689373 | -
sialidase, lysosomal | h2o + keratan sulfate ii (core 4-linked) -> n-acetylneuraminate + keratan sulfate ii (core 4-linked), degradation product 1 | lysosome | - | 100772055 and 100767446 and 100753973 and 100689373 | -

Genes: 100751670, 100750552, 100756663, 100756951, 100766960, 100756134, 100752441, 100772055, 100767446, 100753973, 100689373, 100754017, 100770659